Generated from BioCyc Pathway/Genome Database (SMRUCC/GCModeller): tRNA charging
Organism: an organism or community that the file does not name
18 reactions and 21 genes.

1. L-valine:tRNAVal ligase (AMP-forming), EC 6.1.1.9
   H+ + a tRNAval + L-valine + ATP -> an L-valyl-[tRNAval] + diphosphate + AMP  (CCO-CYTOSOL)
   Genes: XC_3588

2. L-proline:tRNAPro ligase (AMP-forming), EC 6.1.1.15
   H+ + a tRNApro + L-proline + ATP -> an L-prolyl-[tRNApro] + diphosphate + AMP  (CCO-CYTOSOL)
   Genes: XC_3596

3. L-tyrosine:tRNATyr ligase (AMP-forming), EC 6.1.1.1
   H+ + a tRNAtyr + L-tyrosine + ATP -> an L-tyrosyl-[tRNAtyr] + diphosphate + AMP  (CCO-CYTOSOL)
   Genes: XC_3925

4. ARGININE--TRNA-LIGASE-RXN, EC 6.1.1.19
   H+ + a tRNAarg + L-arginine + ATP -> an L-arginyl-[tRNAarg] + diphosphate + AMP  (CCO-CYTOSOL)
   Genes: XC_3945

5. L-tryptophan-tRNATrp ligase (AMP-forming), EC 6.1.1.2
   H+ + L-tryptophan + a tRNAtrp + ATP -> AMP + diphosphate + an L-tryptophanyl-[tRNAtrp]  (CCO-CYTOSOL)
   Genes: XC_4011

6. GLYCINE--TRNA-LIGASE-RXN, EC 6.1.1.14
   H+ + a tRNAgly + glycine + ATP -> a glycyl-[tRNAgly] + diphosphate + AMP  (CCO-CYTOSOL)
   Genes: (XC_4177) or (XC_4178)

7. ASPARTATE--TRNA-LIGASE-RXN, EC 6.1.1.12
   H+ + tRNAasp + L-aspartate + ATP -> L-aspartyl-tRNAasp + diphosphate + AMP  (CCO-CYTOSOL)
   Genes: XC_1128

8. L-leucine:tRNALeu ligase (AMP-forming), EC 6.1.1.4
   H+ + a tRNAleu + L-leucine + ATP -> an L-leucyl-[tRNAleu] + diphosphate + AMP  (CCO-CYTOSOL)
   Genes: XC_1497

9. L-threonine:tRNAThr ligase (AMP-forming), EC 6.1.1.3
   H+ + a tRNAthr + L-threonine + ATP -> an L-threonyl-[tRNAthr] + diphosphate + AMP  (CCO-CYTOSOL)
   Genes: XC_1650

10. L-phenylalanine:tRNAPhe ligase (AMP-forming), EC 6.1.1.20
   H+ + a tRNAphe + L-phenylalanine + ATP -> an L-phenylalanyl-[tRNAphe] + diphosphate + AMP  (CCO-CYTOSOL)
   Genes: (XC_1654) or (XC_1655)

11. CYSTEINE--TRNA-LIGASE-RXN, EC 6.1.1.16
   H+ + a tRNAcys + L-cysteine + ATP -> an L-cysteinyl-[tRNAcys] + diphosphate + AMP  (CCO-CYTOSOL)
   Genes: XC_1867

12. L-lysine-transfer RNA ligase, EC 6.1.1.6
   H+ + L-lysine + a tRNAlys + ATP -> an L-lysyl-[tRNAlys] + diphosphate + AMP  (CCO-CYTOSOL)
   Genes: (XC_2663) or (XC_2336)

13. HISTIDINE--TRNA-LIGASE-RXN, EC 6.1.1.21
   H+ + a tRNAhis + L-histidine + ATP -> an L-histidyl-[tRNAhis] + diphosphate + AMP  (CCO-CYTOSOL)
   Genes: XC_2383

14. ALANINE--TRNA-LIGASE-RXN, EC 6.1.1.7
   H+ + a tRNAala + L-alanine + ATP -> an L-alanyl-[tRNAala] + diphosphate + AMP  (CCO-CYTOSOL)
   Genes: XC_2507

15. L-serine:tRNASer ligase (AMP-forming), EC 6.1.1.11
   H+ + a tRNAser + L-serine + ATP -> an L-seryl-[tRNAser] + diphosphate + AMP  (CCO-CYTOSOL)
   Genes: XC_2640

16. ASPARAGINE--TRNA-LIGASE-RXN, EC 6.1.1.22
   H+ + tRNAasn + L-asparagine + ATP -> an L-asparaginyl-[tRNAasn] + diphosphate + AMP  (CCO-CYTOSOL)
   Genes: XC_2673

17. ISOLEUCINE--TRNA-LIGASE-RXN, EC 6.1.1.5
   H+ + a tRNAile + L-isoleucine + ATP -> an L-isoleucyl-[tRNAile] + diphosphate + AMP  (CCO-CYTOSOL)
   Genes: XC_3087

18. GlnRS, EC 6.1.1.18
   H+ + a tRNAgln + L-glutamine + ATP -> an L-glutaminyl-[tRNAgln] + diphosphate + AMP  (CCO-CYTOSOL)
   Genes: XC_3409